# Biosynthesis of amino acids - Candidatus Profftella armatura DC
KEGG pathway ssdc01230
Organism: Candidatus Profftella armatura DC (Prokaryotes > Bacteria > Betaproteobacteria > Profftella)
The steps and any description are KEGG's general ones. This genome's genes are matched to them by orthology.
Only part of this genome's gene assignments is listed here.
Class: Pathway map

[Citrate cycle, first carbon oxidation, oxaloacetate => 2-oxoglutarate (module M00010, complete in this genome)]
1. Oxaloacetate + Acetyl-CoA => Citrate. Citrate + CoA <=> Acetyl-CoA + H2O + Oxaloacetate (R00351, EC 2.3.3.1). Catalysed by citrate synthase: gltA (SSDC_00420).
2. Citrate => Isocitrate. Citrate <=> cis-Aconitate + H2O (R01325, EC 4.2.1.3). Catalysed by aconitate hydratase A / 2-methylisocitrate dehydratase: acnA (SSDC_00390). Then: Isocitrate <=> cis-Aconitate + H2O (R01900, EC 4.2.1.3). Catalysed by aconitate hydratase A / 2-methylisocitrate dehydratase: acnA. Alternatively: Citrate <=> Isocitrate (R01324, EC 4.2.1.3). Catalysed by aconitate hydratase A / 2-methylisocitrate dehydratase: acnA.
3. Isocitrate => 2-Oxoglutarate. Isocitrate + NADP+ <=> Oxalosuccinate + NADPH + H+ (R01899, EC 1.1.1.42). Catalysed by isocitrate dehydrogenase: icd2 (SSDC_00960). Then: Oxalosuccinate <=> 2-Oxoglutarate + CO2 (R00268, EC 1.1.1.42). Catalysed by isocitrate dehydrogenase: icd2. Alternatively: Isocitrate + NADP+ <=> 2-Oxoglutarate + CO2 + NADPH + H+ (R00267, EC 1.1.1.42). Catalysed by isocitrate dehydrogenase: icd2.

[Further reactions]
2-Phospho-D-glycerate <=> Phosphoenolpyruvate. 2-Phospho-D-glycerate <=> Phosphoenolpyruvate + H2O (R00658, EC 4.2.1.11). Catalysed by enolase 1/2/3: SSDC_01895.
L-Methionine => S-Adenosyl-L-methionine. Orthophosphate + Diphosphate + S-Adenosyl-L-methionine <=> ATP + L-Methionine + H2O (R00177, EC 2.5.1.6). Catalysed by S-adenosylmethionine synthetase: metK (SSDC_01855).
Glycine <=> L-Serine. 5,10-Methylenetetrahydrofolate + Glycine + H2O <=> Tetrahydrofolate + L-Serine (R00945, EC 2.1.2.1). Catalysed by glycine hydroxymethyltransferase: glyA (SSDC_01580).

[Modules complete in this genome]
Citrate cycle, first carbon oxidation, oxaloacetate => 2-oxoglutarate (M00010)
